# Peptidoglycan biosynthesis - Klebsiella pneumoniae subsp. pneumoniae KPNIH29
KEGG pathway kpv00550
Organism: Klebsiella pneumoniae subsp. pneumoniae KPNIH29 (Prokaryotes > Bacteria > Enterobacteria > Klebsiella)
Derived from the reference map by orthology, which does not show that the pathway is active here.
Only part of this genome's gene assignments is listed here.
Class: Metabolism > Glycan biosynthesis and metabolism

[Reactions]
UDP-N-acetyl-alpha-D-glucosamine => UDP-N-acetyl-3-(1-carboxyvinyl)-D-glucosamine. Phosphoenolpyruvate + UDP-N-acetyl-alpha-D-glucosamine <=> UDP-N-acetyl-3-(1-carboxyvinyl)-D-glucosamine + Orthophosphate (R00660, EC 2.5.1.7). Catalysed by UDP-N-acetylglucosamine 1-carboxyvinyltransferase: KPNIH29_23540.
UDP-N-acetyl-3-(1-carboxyvinyl)-D-glucosamine => UDP-N-acetylmuramate. UDP-N-acetylmuramate + NAD+ <=> UDP-N-acetyl-3-(1-carboxyvinyl)-D-glucosamine + NADH + H+ (R03191, EC 1.3.1.98). Catalysed by UDP-N-acetylmuramate dehydrogenase: murB (KPNIH29_01025).
UDP-N-acetylmuramate => UDP-N-acetylmuramoyl-L-alanine. ATP + UDP-N-acetylmuramate + L-Alanine <=> ADP + Orthophosphate + UDP-N-acetylmuramoyl-L-alanine (R03193, EC 6.3.2.8). Catalysed by UDP-N-acetylmuramate--alanine ligase: KPNIH29_04305.
UDP-N-acetylmuramoyl-L-alanine => UDP-N-acetylmuramoyl-L-alanyl-D-glutamate. ATP + UDP-N-acetylmuramoyl-L-alanine + D-Glutamate <=> ADP + Orthophosphate + UDP-N-acetylmuramoyl-L-alanyl-D-glutamate (R02783, EC 6.3.2.9). Catalysed by UDP-N-acetylmuramoylalanine--D-glutamate ligase: murD (KPNIH29_04290).
UDP-N-acetylmuramoyl-L-alanyl-gamma-D-glutamyl-L-lysine + D-Alanyl-D-alanine => UDPMurNAc(oyl-L-Ala-D-gamma-Glu-L-Lys-D-Ala-D-Ala). ATP + UDP-N-acetylmuramoyl-L-alanyl-gamma-D-glutamyl-L-lysine + D-Alanyl-D-alanine <=> ADP + Orthophosphate + UDPMurNAc(oyl-L-Ala-D-gamma-Glu-L-Lys-D-Ala-D-Ala) (R04573, EC 6.3.2.10). Catalysed by UDP-N-acetylmuramoyl-tripeptide--D-alanyl-D-alanine ligase: murF (KPNIH29_04280).
UDPMurNAc(oyl-L-Ala-D-gamma-Glu-L-Lys-D-Ala-D-Ala) + di-trans,poly-cis-Undecaprenyl phosphate => MurAc(oyl-L-Ala-D-gamma-Glu-L-Lys-D-Ala-D-Ala)-diphospho-undecaprenol. UDPMurNAc(oyl-L-Ala-D-gamma-Glu-L-Lys-D-Ala-D-Ala) + di-trans,poly-cis-Undecaprenyl phosphate <=> UMP + MurAc(oyl-L-Ala-D-gamma-Glu-L-Lys-D-Ala-D-Ala)-diphospho-undecaprenol (R05629, EC 2.7.8.13). Catalysed by phospho-N-acetylmuramoyl-pentapeptide-transferase: mraY (KPNIH29_04285).
MurAc(oyl-L-Ala-D-gamma-Glu-L-Lys-D-Ala-D-Ala)-diphospho-undecaprenol => Undecaprenyl-diphospho-N-acetylmuramoyl-(N-acetylglucosamine)-L-alanyl-gamma-D-glutamyl-L-lysyl-D-alanyl-D-alanine. MurAc(oyl-L-Ala-D-gamma-Glu-L-Lys-D-Ala-D-Ala)-diphospho-undecaprenol + UDP-N-acetyl-alpha-D-glucosamine <=> Undecaprenyl-diphospho-N-acetylmuramoyl-(N-acetylglucosamine)-L-alanyl-gamma-D-glutamyl-L-lysyl-D-alanyl-D-alanine + UDP (R05662, EC 2.4.1.227). Catalysed by UDP-N-acetylglucosamine--N-acetylmuramyl-(pentapeptide) pyrophosphoryl-undecaprenol N-acetylglucosamine transferase: murG (KPNIH29_04300).
UDP-N-acetylmuramoyl-L-alanyl-D-glutamate => UDP-N-acetylmuramoyl-L-alanyl-gamma-D-glutamyl-meso-2,6-diaminopimelate. ATP + UDP-N-acetylmuramoyl-L-alanyl-D-glutamate + meso-2,6-Diaminoheptanedioate <=> ADP + Orthophosphate + UDP-N-acetylmuramoyl-L-alanyl-gamma-D-glutamyl-meso-2,6-diaminopimelate (R02788, EC 6.3.2.13). Catalysed by UDP-N-acetylmuramoyl-L-alanyl-D-glutamate--2,6-diaminopimelate ligase: murE (KPNIH29_04275).
UDP-N-acetylmuramoyl-L-alanyl-gamma-D-glutamyl-meso-2,6-diaminopimelate + D-Alanyl-D-alanine => UDP-N-acetylmuramoyl-L-alanyl-D-glutamyl-6-carboxy-L-lysyl-D-alanyl-D-alanine. ATP + UDP-N-acetylmuramoyl-L-alanyl-gamma-D-glutamyl-meso-2,6-diaminopimelate + D-Alanyl-D-alanine <=> ADP + Orthophosphate + UDP-N-acetylmuramoyl-L-alanyl-D-glutamyl-6-carboxy-L-lysyl-D-alanyl-D-alanine (R04617, EC 6.3.2.10). Catalysed by UDP-N-acetylmuramoyl-tripeptide--D-alanyl-D-alanine ligase: murF.
UDP-N-acetylmuramoyl-L-alanyl-D-glutamyl-6-carboxy-L-lysyl-D-alanyl-D-alanine + di-trans,poly-cis-Undecaprenyl phosphate => Undecaprenyl-diphospho-N-acetylmuramoyl-L-alanyl-D-glutamyl-meso-2,6-diaminopimeloyl-D-alanyl-D-alanine. UDP-N-acetylmuramoyl-L-alanyl-D-glutamyl-6-carboxy-L-lysyl-D-alanyl-D-alanine + di-trans,poly-cis-Undecaprenyl phosphate <=> UMP + Undecaprenyl-diphospho-N-acetylmuramoyl-L-alanyl-D-glutamyl-meso-2,6-diaminopimeloyl-D-alanyl-D-alanine (R05630, EC 2.7.8.13). Catalysed by phospho-N-acetylmuramoyl-pentapeptide-transferase: mraY.
Undecaprenyl-diphospho-N-acetylmuramoyl-L-alanyl-D-glutamyl-meso-2,6-diaminopimeloyl-D-alanyl-D-alanine => Undecaprenyl-diphospho-N-acetylmuramoyl-(N-acetylglucosamine)-L-alanyl-D-glutamyl-meso-2,6-diaminopimeloyl-D-alanyl-D-alanine. Undecaprenyl-diphospho-N-acetylmuramoyl-L-alanyl-D-glutamyl-meso-2,6-diaminopimeloyl-D-alanyl-D-alanine + UDP-N-acetyl-alpha-D-glucosamine <=> Undecaprenyl-diphospho-N-acetylmuramoyl-(N-acetylglucosamine)-L-alanyl-D-glutamyl-meso-2,6-diaminopimeloyl-D-alanyl-D-alanine + UDP (R05032, EC 2.4.1.227). Catalysed by UDP-N-acetylglucosamine--N-acetylmuramyl-(pentapeptide) pyrophosphoryl-undecaprenol N-acetylglucosamine transferase: murG.
UDP-N-acetyl-3-(1-carboxyvinyl)-D-glucosamine => UDP-N-acetylmuramate. UDP-N-acetylmuramate + NADP+ <=> UDP-N-acetyl-3-(1-carboxyvinyl)-D-glucosamine + NADPH + H+ (R03192, EC 1.3.1.98). Catalysed by UDP-N-acetylmuramate dehydrogenase: murB.
D-Alanine <=> D-Alanyl-D-alanine. ATP + 2 D-Alanine <=> ADP + Orthophosphate + D-Alanyl-D-alanine (R01150, EC 6.3.2.4). Catalysed by D-alanine-D-alanine ligase: ddl (KPNIH29_04310), KPNIH29_05525.
trans,trans-Farnesyl diphosphate => di-trans,poly-cis-Undecaprenyl diphosphate. trans,trans-Farnesyl diphosphate + 8 Isopentenyl diphosphate <=> di-trans,poly-cis-Undecaprenyl diphosphate + 8 Diphosphate (R06447, EC 2.5.1.31). Catalysed by undecaprenyl diphosphate synthase: KPNIH29_04805.
di-trans,poly-cis-Undecaprenyl diphosphate => di-trans,poly-cis-Undecaprenyl phosphate. di-trans,poly-cis-Undecaprenyl diphosphate + H2O <=> di-trans,poly-cis-Undecaprenyl phosphate + Orthophosphate (R05627, EC 3.6.1.27). Catalysed by undecaprenyl-diphosphatase: KPNIH29_22795; undecaprenyl-diphosphatase: KPNIH29_08760.

[Other genes on the map]
KPNIH29_04270: cell division protein FtsI [K03587; EC 3.4.16.4]
KPNIH29_16680: peptidoglycan synthase [K03587; EC 3.4.16.4]
KPNIH29_04295: flippase [K03588; EC 2.4.99.28]
mtgA (KPNIH29_23630): peptidoglycan transglycosylase [K03814; EC 2.4.99.28]
mrcB (KPNIH29_04690): bifunctional glycosyl transferase\/transpeptidase [K05365; EC 2.4.99.28, 3.4.16.4]
mrcA (KPNIH29_24350): penicillin-binding protein 1A [K05366; EC 2.4.99.28, 3.4.16.4]
KPNIH29_19605: penicillin-binding protein 1C [K05367; EC 2.4.99.28]
KPNIH29_07690: penicillin-binding protein 2 [K05515; EC 3.4.16.4]
KPNIH29_13925: penicillin-binding protein [K05515; EC 3.4.16.4]
KPNIH29_07685: cell wall shape-determining protein [K05837; EC 2.4.99.28]
KPNIH29_07675: D-alanyl-D-alanine carboxypeptidase [K07258; EC 3.4.16.4]
KPNIH29_08750: peptidase M15 [K07258; EC 3.4.16.4]
KPNIH29_17500: D-alanyl-D-alanine carboxypeptidase [K07258; EC 3.4.16.4]
KPNIH29_23505: D-alanyl-D-alanine carboxypeptidase [K07259; EC 3.4.16.4, 3.4.21.-]
